Model Exported from COBRA Toolbox (emilpaulitz/PCM): galactolipid synthesis, prokaryotic pathway
Organism: Arabidopsis thaliana
27 reactions and 7 genes.

- UDP-alpha-D-galactose [chloroplast] + [GL0201] DG(16:0/16:0) [chloroplastMembrane] -> Uridine diphosphate [chloroplast] + H+, proton [chloroplast] + [GL0501] MGDG(16:0/16:0) [chloroplastMembrane]. monogalactosyldiacylglycerol synthase (EC 2.4.1.46), encoded by lcl_NW_015809766.1_prot_XP_016495919.1_10194 or lcl_NW_015904007.1_prot_XP_016454149.1_48205. PMID 11553816. KEGG R02691; MetaNetX MNXR147755.
- O2, oxygen [chloroplast] + 2 H+, proton [chloroplast] + 2 Reduced ferredoxin [chloroplast] + [GL0501] MGDG(16:0/16:0) [chloroplastMembrane] -> 2 H2O, water [chloroplast] + 2 Oxidized ferredoxin [chloroplast] + [GL0501] MGDG(16:0/16:1(7Z)) [chloroplastMembrane]. palmitoyl-(glycerolipid) 7-desaturase (EC 1.14.19.42), encoded by LOC107811213 or lcl_NW_015942878.1_prot_XP_016486217.1_77076. PMID 15579662.
- O2, oxygen [chloroplast] + 2 H+, proton [chloroplast] + 2 Reduced ferredoxin [chloroplast] + [GL0501] MGDG(16:0/16:1(7Z)) [chloroplastMembrane] -> 2 H2O, water [chloroplast] + 2 Oxidized ferredoxin [chloroplast] + [GL0501] MGDG(16:1(7Z)/16:1(7Z)) [chloroplastMembrane]. palmitoyl-(glycerolipid) 7-desaturase (EC 1.14.19.42), encoded by LOC107811213 or lcl_NW_015942878.1_prot_XP_016486217.1_77076. PMID 15579662.
- O2, oxygen [chloroplast] + 2 H+, proton [chloroplast] + 2 Reduced ferredoxin [chloroplast] + [GL0501] MGDG(16:1(7Z)/16:1(7Z)) [chloroplastMembrane] -> 2 H2O, water [chloroplast] + 2 Oxidized ferredoxin [chloroplast] + [GL0501] MGDG(16:1(7Z)/16:2(7Z,10Z)) [chloroplastMembrane]. omega-6 fatty acid desaturase, chloroplastic (EC 1.14.19.23), encoded by LOC107759483 or LOC107809769.
- O2, oxygen [chloroplast] + 2 H+, proton [chloroplast] + 2 Reduced ferredoxin [chloroplast] + [GL0501] MGDG(16:1(7Z)/16:2(7Z,10Z)) [chloroplastMembrane] -> 2 H2O, water [chloroplast] + 2 Oxidized ferredoxin [chloroplast] + [GL0501] MGDG(16:2(7Z,10Z)/16:2(7Z,10Z)) [chloroplastMembrane]. omega-6 fatty acid desaturase, chloroplastic (EC 1.14.19.23), encoded by LOC107759483 or LOC107809769.
- O2, oxygen [chloroplast] + 2 H+, proton [chloroplast] + 2 Reduced ferredoxin [chloroplast] + [GL0501] MGDG(16:2(7Z,10Z)/16:2(7Z,10Z)) [chloroplastMembrane] -> 2 H2O, water [chloroplast] + 2 Oxidized ferredoxin [chloroplast] + [GL0501] MGDG(16:2(7Z,10Z)/16:3(7Z,10Z,13Z)) [chloroplastMembrane]. sn-2 acyl-lipid omega-3 desaturase, chloroplastic (EC 1.14.19.35), encoded by lcl_NW_015863602.1_prot_XP_016515722.1_28039. PMID 15545277.
- O2, oxygen [chloroplast] + 2 H+, proton [chloroplast] + 2 Reduced ferredoxin [chloroplast] + [GL0501] MGDG(16:0/16:1(7Z)) [chloroplastMembrane] -> 2 H2O, water [chloroplast] + 2 Oxidized ferredoxin [chloroplast] + [GL0501] MGDG(16:0/16:2(7Z,10Z)) [chloroplastMembrane]. omega-6 fatty acid desaturase, chloroplastic (EC 1.14.19.23), encoded by LOC107759483 or LOC107809769.
- O2, oxygen [chloroplast] + 2 H+, proton [chloroplast] + 2 Reduced ferredoxin [chloroplast] + [GL0501] MGDG(16:0/16:2(7Z,10Z)) [chloroplastMembrane] -> 2 H2O, water [chloroplast] + 2 Oxidized ferredoxin [chloroplast] + [GL0501] MGDG(16:0/16:3(7Z,10Z,13Z)) [chloroplastMembrane]. sn-2 acyl-lipid omega-3 desaturase, chloroplastic (EC 1.14.19.35), encoded by lcl_NW_015863602.1_prot_XP_016515722.1_28039. PMID 15545277.
- O2, oxygen [chloroplast] + 2 H+, proton [chloroplast] + 2 Reduced ferredoxin [chloroplast] + [GL0501] MGDG(18:1(9Z)/16:0), prokaryotic [chloroplastMembrane] -> 2 H2O, water [chloroplast] + 2 Oxidized ferredoxin [chloroplast] + [GL0501] MGDG(18:1(9Z)/16:1(7Z)), prokaryotic [chloroplastMembrane]. palmitoyl-(glycerolipid) 7-desaturase (EC 1.14.19.42), encoded by LOC107811213 or lcl_NW_015942878.1_prot_XP_016486217.1_77076. PMID 15579662.
- O2, oxygen [chloroplast] + 2 H+, proton [chloroplast] + 2 Reduced ferredoxin [chloroplast] + [GL0501] MGDG(18:1(9Z)/16:1(7Z)), prokaryotic [chloroplastMembrane] -> 2 H2O, water [chloroplast] + 2 Oxidized ferredoxin [chloroplast] + [GL0501] MGDG(18:2(9Z,12Z)/16:1(7Z)), prokaryotic [chloroplastMembrane]. omega-6 fatty acid desaturase, chloroplastic (EC 1.14.19.23), encoded by LOC107759483 or LOC107809769.
- O2, oxygen [chloroplast] + 2 H+, proton [chloroplast] + 2 Reduced ferredoxin [chloroplast] + [GL0501] MGDG(18:2(9Z,12Z)/16:1(7Z)), prokaryotic [chloroplastMembrane] -> 2 H2O, water [chloroplast] + 2 Oxidized ferredoxin [chloroplast] + [GL0501] MGDG(18:2(9Z,12Z)/16:2(7Z,10Z)), prokaryotic [chloroplastMembrane]. omega-6 fatty acid desaturase, chloroplastic (EC 1.14.19.23), encoded by LOC107759483 or LOC107809769.
- O2, oxygen [chloroplast] + 2 H+, proton [chloroplast] + 2 Reduced ferredoxin [chloroplast] + [GL0501] MGDG(18:2(9Z,12Z)/16:2(7Z,10Z)), prokaryotic [chloroplastMembrane] -> 2 H2O, water [chloroplast] + 2 Oxidized ferredoxin [chloroplast] + [GL0501] MGDG(18:2(9Z,12Z)/16:3(7Z,10Z,13Z)), prokaryotic [chloroplastMembrane]. sn-2 acyl-lipid omega-3 desaturase, chloroplastic (EC 1.14.19.35), encoded by lcl_NW_015863602.1_prot_XP_016515722.1_28039. PMID 15545277.
- O2, oxygen [chloroplast] + 2 H+, proton [chloroplast] + 2 Reduced ferredoxin [chloroplast] + [GL0501] MGDG(18:2(9Z,12Z)/16:3(7Z,10Z,13Z)), prokaryotic [chloroplastMembrane] -> 2 H2O, water [chloroplast] + 2 Oxidized ferredoxin [chloroplast] + [GL0501] MGDG(18:3(9Z,12Z,15Z)/16:3(7Z,10Z,13Z)), prokaryotic [chloroplastMembrane]. sn-2 acyl-lipid omega-3 desaturase, chloroplastic (EC 1.14.19.35), encoded by lcl_NW_015863602.1_prot_XP_016515722.1_28039. PMID 15545277.
- O2, oxygen [chloroplast] + 2 H+, proton [chloroplast] + 2 Reduced ferredoxin [chloroplast] + [GL0501] MGDG(18:2(9Z,12Z)/16:2(7Z,10Z)), prokaryotic [chloroplastMembrane] -> 2 H2O, water [chloroplast] + 2 Oxidized ferredoxin [chloroplast] + [GL0501] MGDG(18:3(9Z,12Z,15Z)/16:2(7Z,10Z)), prokaryotic [chloroplastMembrane]. sn-2 acyl-lipid omega-3 desaturase, chloroplastic (EC 1.14.19.35), encoded by lcl_NW_015863602.1_prot_XP_016515722.1_28039. PMID 15545277.
- O2, oxygen [chloroplast] + 2 H+, proton [chloroplast] + 2 Reduced ferredoxin [chloroplast] + [GL0501] MGDG(18:3(9Z,12Z,15Z)/16:2(7Z,10Z)), prokaryotic [chloroplastMembrane] -> 2 H2O, water [chloroplast] + 2 Oxidized ferredoxin [chloroplast] + [GL0501] MGDG(18:3(9Z,12Z,15Z)/16:3(7Z,10Z,13Z)), prokaryotic [chloroplastMembrane]. sn-2 acyl-lipid omega-3 desaturase, chloroplastic (EC 1.14.19.35), encoded by lcl_NW_015863602.1_prot_XP_016515722.1_28039. PMID 15545277.
- O2, oxygen [chloroplast] + 2 H+, proton [chloroplast] + 2 Reduced ferredoxin [chloroplast] + [GL0501] MGDG(18:1(9Z)/16:1(7Z)), prokaryotic [chloroplastMembrane] -> 2 H2O, water [chloroplast] + 2 Oxidized ferredoxin [chloroplast] + [GL0501] MGDG(18:1(9Z)/16:2(7Z,10Z)), prokaryotic [chloroplastMembrane]. omega-6 fatty acid desaturase, chloroplastic (EC 1.14.19.23), encoded by LOC107759483 or LOC107809769.
- O2, oxygen [chloroplast] + 2 H+, proton [chloroplast] + 2 Reduced ferredoxin [chloroplast] + [GL0501] MGDG(18:1(9Z)/16:2(7Z,10Z)), prokaryotic [chloroplastMembrane] -> 2 H2O, water [chloroplast] + 2 Oxidized ferredoxin [chloroplast] + [GL0501] MGDG(18:2(9Z,12Z)/16:2(7Z,10Z)), prokaryotic [chloroplastMembrane]. omega-6 fatty acid desaturase, chloroplastic (EC 1.14.19.23), encoded by LOC107759483 or LOC107809769.
- O2, oxygen [chloroplast] + 2 H+, proton [chloroplast] + 2 Reduced ferredoxin [chloroplast] + [GL0501] DGDG(18:1(9Z)/16:0), prokaryotic [chloroplastMembrane] -> 2 H2O, water [chloroplast] + 2 Oxidized ferredoxin [chloroplast] + [GL0501] DGDG(18:2(9Z,12Z)/16:0), prokaryotic [chloroplastMembrane]. omega-6 fatty acid desaturase, chloroplastic (EC 1.14.19.23), encoded by LOC107759483 or LOC107809769.
- O2, oxygen [chloroplast] + 2 H+, proton [chloroplast] + 2 Reduced ferredoxin [chloroplast] + [GL0501] DGDG(18:2(9Z,12Z)/16:0), prokaryotic [chloroplastMembrane] -> 2 H2O, water [chloroplast] + 2 Oxidized ferredoxin [chloroplast] + [GL0501] DGDG(18:3(9Z,12Z,15Z)/16:0), prokaryotic [chloroplastMembrane]. sn-2 acyl-lipid omega-3 desaturase, chloroplastic (EC 1.14.19.35), encoded by lcl_NW_015863602.1_prot_XP_016515722.1_28039. PMID 15545277.
- O2, oxygen [chloroplast] + 2 H+, proton [chloroplast] + 2 Reduced ferredoxin [chloroplast] + [GL0501] DGDG(18:1(9Z)/16:2(7Z,10Z)), prokaryotic [chloroplastMembrane] -> 2 H2O, water [chloroplast] + 2 Oxidized ferredoxin [chloroplast] + [GL0501] DGDG(18:2(9Z,12Z)/16:2(7Z,10Z)), prokaryotic [chloroplastMembrane]. omega-6 fatty acid desaturase, chloroplastic (EC 1.14.19.23), encoded by LOC107759483 or LOC107809769.
- O2, oxygen [chloroplast] + 2 H+, proton [chloroplast] + 2 Reduced ferredoxin [chloroplast] + [GL0501] DGDG(18:2(9Z,12Z)/16:2(7Z,10Z)), prokaryotic [chloroplastMembrane] -> 2 H2O, water [chloroplast] + 2 Oxidized ferredoxin [chloroplast] + [GL0501] DGDG(18:3(9Z,12Z,15Z)/16:2(7Z,10Z)), prokaryotic [chloroplastMembrane]. sn-2 acyl-lipid omega-3 desaturase, chloroplastic (EC 1.14.19.35), encoded by lcl_NW_015863602.1_prot_XP_016515722.1_28039. PMID 15545277.
- O2, oxygen [chloroplast] + 2 H+, proton [chloroplast] + 2 Reduced ferredoxin [chloroplast] + [GL0501] DGDG(16:1(7Z)/16:1(7Z)) [chloroplastMembrane] -> 2 H2O, water [chloroplast] + 2 Oxidized ferredoxin [chloroplast] + [GL0501] DGDG(16:1(7Z)_16:2(7Z,10Z)) [chloroplastMembrane]. omega-6 fatty acid desaturase, chloroplastic (EC 1.14.19.23), encoded by LOC107759483 or LOC107809769.
- O2, oxygen [chloroplast] + 2 H+, proton [chloroplast] + 2 Reduced ferredoxin [chloroplast] + [GL0501] DGDG(16:1(7Z)_16:2(7Z,10Z)) [chloroplastMembrane] -> 2 H2O, water [chloroplast] + 2 Oxidized ferredoxin [chloroplast] + [GL0501] DGDG(16:2(7Z,10Z)/16:2(7Z,10Z)) [chloroplastMembrane]. omega-6 fatty acid desaturase, chloroplastic (EC 1.14.19.23), encoded by LOC107759483 or LOC107809769.
- O2, oxygen [chloroplast] + 2 H+, proton [chloroplast] + 2 Reduced ferredoxin [chloroplast] + [GL0501] DGDG(16:2(7Z,10Z)/16:2(7Z,10Z)) [chloroplastMembrane] -> 2 H2O, water [chloroplast] + 2 Oxidized ferredoxin [chloroplast] + [GL0501] DGDG(16:2(7Z,10Z)/16:3(7Z,10Z,13Z)) [chloroplastMembrane]. sn-2 acyl-lipid omega-3 desaturase, chloroplastic (EC 1.14.19.35), encoded by lcl_NW_015863602.1_prot_XP_016515722.1_28039. PMID 15545277.
- O2, oxygen [chloroplast] + 2 H+, proton [chloroplast] + 2 Reduced ferredoxin [chloroplast] + [GL0501] DGDG(18:2(9Z,12Z)/16:3(7Z,10Z,13Z)), prokaryotic [chloroplastMembrane] -> 2 H2O, water [chloroplast] + 2 Oxidized ferredoxin [chloroplast] + [GL0501] DGDG(18:3(9Z,12Z,15Z)/16:3(7Z,10Z,13Z)), prokaryotic [chloroplastMembrane]. sn-2 acyl-lipid omega-3 desaturase, chloroplastic (EC 1.14.19.35), encoded by lcl_NW_015863602.1_prot_XP_016515722.1_28039. PMID 15545277.
- UDP-alpha-D-galactose [chloroplast] + [GL0501] MGDG(16:0/16:0) [chloroplastMembrane] -> Uridine diphosphate [chloroplast] + H+, proton [chloroplast] + [GL0501] DGDG(16:0/16:0) [chloroplastMembrane]. digalactosyldiacylglycerol synthase (EC 2.4.1.241), no gene assigned. KEGG R04469; MetaNetX MNXR148749.
- UDP-alpha-D-galactose [chloroplast] + [GL0201] DG(18:1(9Z)/16:0), prokaryotic [chloroplastMembrane] -> Uridine diphosphate [chloroplast] + H+, proton [chloroplast] + [GL0501] MGDG(18:1(9Z)/16:0), prokaryotic [chloroplastMembrane]. monogalactosyldiacylglycerol synthase (EC 2.4.1.46), encoded by lcl_NW_015809766.1_prot_XP_016495919.1_10194 or lcl_NW_015904007.1_prot_XP_016454149.1_48205. PMID 11553816. KEGG R02691; MetaNetX MNXR147755.